One subsystem of KBase model GCF_000317615.1, a genome-scale metabolic model of Dactylococcopsis salina PCC 8305: 3 reactions and 3 genes.
The model file names no subsystems; reactions are grouped by the subsystem or pathway that their identifiers have in BiGG, VMH, KEGG or MetaCyc, so a group may be only a fragment of its pathway.

- L-Aspartate + H+ => CO2 + beta-Alanine in the cytosol. L-aspartate 1-carboxy-lyase (beta-alanine-forming) (EC 4.1.1.11, 4.1.1.15), encoded by DACSA_RS00845.
- NADH + 2 H+ + beta-Alanine <=> H2O + NAD + 3-Aminopropanal in the cytosol. 3-aminopropanal:NAD+ oxidoreductase (EC 1.2.1.-, 1.2.1.19, 1.2.1.3), encoded by DACSA_RS12670.
- ATP + beta-Alanine + Pantoate => PPi + AMP + 2 H+ + PAN in the cytosol. (R)-Pantoate:beta-alanine ligase (AMP-forming) (EC 6.3.2.1), encoded by DACSA_RS11835.

Subsystem: beta-Alanine metabolism